# Cardiolipin Biosynthesis CL(8:0/i-15:0/a-17:0/i-20:0) (SMP0562382)

Organism: Bos taurus
Category: Metabolite Pathway / Metabolic
Propagated by homology from SMP0395503

## Summary
Cardiolipin (CL) is an important component of the inner mitochondrial membrane where it constitutes about 20% of the total lipid composition. It is essential for the optimal function of numerous enzymes that are involved in mitochondrial energy metabolism (Wikipedia). Cardiolipin biosynthesis occurs mainly in the mitochondria, but there also exists an alternative synthesis route for CDP-diacylglycerol that takes place in the endoplasmic reticulum. This second route may supplement this pathway. All membrane-localized enzymes are coloured dark green in the image. First, dihydroxyacetone phosphate (or glycerone phosphate) from glycolysis is used by the cytosolic enzyme glycerol-3-phosphate dehydrogenase [NAD(+)] to synthesize sn-glycerol 3-phosphate. Second, the mitochondrial outer membrane enzyme glycerol-3-phosphate acyltransferase esterifies an acyl-group to the sn-1 position of sn-glycerol 3-phosphate to form 1-acyl-sn-glycerol 3-phosphate (lysophosphatidic acid or LPA). Third, the enzyme 1-acyl-sn-glycerol-3-phosphate acyltransferase converts LPA into phosphatidic acid (PA or 1,2-diacyl-sn-glycerol 3-phosphate) by esterifying an acyl-group to the sn-2 position of the glycerol backbone. PA is then transferred to the inner mitochondrial membrane to continue cardiolipin synthesis. Fourth, magnesium-dependent phosphatidate cytidylyltransferase catalyzes the conversion of PA into CDP-diacylglycerol. Fifth, CDP-diacylglycerol--glycerol-3-phosphate 3-phosphatidyltransferase synthesizes phosphatidylglycerophosphate (PGP). Sixth, phosphatidylglycerophosphatase and protein-tyrosine phosphatase dephosphorylates PGP to form phosphatidylglycerol (PG). Last, cardiolipin synthase catalyzes the synthesis of cardiolipin by transferring a phosphatidyl group from a second CDP-diacylglycerol to PG. It requires a divalent metal cation cofactor.

## Proteins
Glycerol-3-phosphate dehydrogenase [NAD(+)], cytoplasmic (GPD1, Q5EA88); Glycerol-3-phosphate dehydrogenase [NAD(+)], cytoplasmic (GPD1, Q2HJE6); Phosphatidate cytidylyltransferase 2 (CDS2, A0JNC1); CDP-diacylglycerol--glycerol-3-phosphate 3-phosphatidyltransferase, mitochondrial (PGS1, Q2KJ28); Glycerol-3-phosphate acyltransferase; 1-Acyl-sn-glycerol-3-phosphate acyltransferase epsilon; Phosphatidylglycerophosphatase and protein-tyrosine phosphatase 1; Cardiolipin synthase

## Genes in the diagram
GPAM, AGPAT4, PTPMT1, CRLS1

## Metabolites
CDP-DG(a-17:0/i-20:0); Coenzyme A; Cytidine monophosphate; Cytidine triphosphate; Dihydroxyacetone phosphate; Glycerol 3-phosphate; Hydrogen Ion; Isopentadecanoyl-CoA; LysoPA(8:0/0:0); NAD; NADH; Octanoyl-CoA; PA(8:0/i-15:0); PG(16:0/16:0); Phosphate; Pyrophosphate; Water

## Reactions among these elements
1. Dihydroxyacetone phosphate + NADH => Glycerol 3-phosphate + NAD; enzyme: Glycerol-3-phosphate dehydrogenase [NAD(+)], cytoplasmic (GPD1)
2. Octanoyl-CoA + Glycerol 3-phosphate => Coenzyme A + LysoPA(8:0/0:0); enzyme: Glycerol-3-phosphate acyltransferase (GNPAT)
3. LysoPA(8:0/0:0) + Isopentadecanoyl-CoA => Coenzyme A + PA(8:0/i-15:0); enzyme: 1-Acyl-sn-glycerol-3-phosphate acyltransferase epsilon

## References
PMID 16305752, PMID 16276094, PMID 19393038